Histidine metabolism in Achromobacter xylosoxidans
Subsystem of Achromobacter xylosoxidans GCA_025426095.1 (cristalzucsd/Achromobacter_xylosoxidans), a genome-scale metabolic model of Achromobacter xylosoxidans. It holds 14 reactions and 18 genes.
The model file names no subsystems; reactions are grouped by the subsystem or pathway that their identifiers have in BiGG, VMH, KEGG or MetaCyc, so a group may be only a fragment of its pathway.

1. Phosphoribosylpyrophosphate synthetase, EC 2.7.6.1
   Alpha-D-Ribose 5-phosphate + ATP <-> H+ + 5-Phospho-alpha-D-ribose 1-diphosphate + AMP  (cytoplasm)
   Genes: G_UXL04385__46__1
   MetaNetX MNXR103215

2. ATP phosphoribosyltransferase, EC 2.4.2.17
   ATP + 5-Phospho-alpha-D-ribose 1-diphosphate -> 1-(5-Phosphoribosyl)-ATP + Diphosphate  (cytoplasm)
   Genes: G_UXL05386__46__1 and G_UXL07149__46__1
   Rhea 18476, 18475; KEGG R01071; MetaNetX MNXR96132

3. Phosphoribosyl-ATP pyrophosphatase, EC 3.6.1.31
   1-(5-Phosphoribosyl)-ATP + H2O -> 1-(5-Phosphoribosyl)-AMP + H+ + Diphosphate  (cytoplasm)
   Genes: G_UXL05378__46__1
   Rhea 22829, 22828; KEGG R04035; MetaNetX MNXR103155

4. Phosphoribosyl-AMP cyclohydrolase, EC 3.5.4.19
   1-(5-Phosphoribosyl)-AMP + H2O -> 1-(5-Phosphoribosyl)-5-[(5-phosphoribosylamino)methylideneamino]imidazole-4-carboxamide  (cytoplasm)
   Genes: G_UXL05379__46__1
   Rhea 20049, 20050; KEGG R04037; MetaNetX MNXR103154

5. 1-(5-phosphoribosyl)-5-[(5-phosphoribosylamino)methylideneamino)imidazole-4-carboxamide isomerase, EC 5.3.1.16
   1-(5-Phosphoribosyl)-5-[(5-phosphoribosylamino)methylideneamino]imidazole-4-carboxamide <-> 5-[(5-phospho-1-deoxyribulos-1-ylamino)methylideneamino]-1-(5-phosphoribosyl)imidazole-4-carboxamide  (cytoplasm)
   Genes: G_UXL05381__46__1
   Rhea 15471, 15472; KEGG R04640; MetaNetX MNXR103169

6. Imidazole-glycerol-3-phosphate synthase, EC 4.1.3.-, 2.4.2.-
   L-Glutamine + 5-[(5-phospho-1-deoxyribulos-1-ylamino)methylideneamino]-1-(5-phosphoribosyl)imidazole-4-carboxamide -> H+ + 5-Amino-1-(5-Phospho-D-ribosyl)imidazole-4-carboxamide + D-erythro-1-(Imidazol-4-yl)glycerol 3-phosphate + L-Glutamate  (cytoplasm)
   Genes: G_UXL05382__46__1 and G_UXL05380__46__1
   Rhea 24796, 24794; KEGG R04558; MetaNetX MNXR100811

7. Imidazoleglycerol-phosphate dehydratase, EC 4.2.1.19
   D-erythro-1-(Imidazol-4-yl)glycerol 3-phosphate -> 3-(Imidazol-4-yl)-2-oxopropyl phosphate + H2O  (cytoplasm)
   Genes: G_UXL05383__46__1
   Rhea 11041, 11043; KEGG R03457; MetaNetX MNXR100813

8. Histidinol-phosphate transaminase, EC 2.6.1.9
   L-Glutamate + 3-(Imidazol-4-yl)-2-oxopropyl phosphate -> 2-Oxoglutarate + L-Histidinol phosphate  (cytoplasm)
   Genes: G_UXL05384__46__1 or G_UXL07144__46__1
   Rhea 23747, 23745; KEGG R03243; MetaNetX MNXR95852

9. Histidinol-phosphatase, EC 3.1.3.15
   L-Histidinol phosphate + H2O -> Phosphate + L-Histidinol  (cytoplasm)
   Genes: G_UXL06092__46__1 or G_UXL05108__46__1
   Rhea 14466, 14467; KEGG R03013; MetaNetX MNXR100642

10. Histidinol dehydrogenase, EC 1.1.1.23
   2 NAD+ + H2O + L-Histidinol -> 3 H+ + L-Histidine + 2 NADH  (cytoplasm)
   Genes: G_UXL05385__46__1
   Rhea 20641, 20642; KEGG R01158; MetaNetX MNXR100587

11. Histidase r, EC 4.3.1.3
   L-Histidine -> Ammonium + Urocanate  (cytoplasm)
   Genes: G_UXL05480__46__1

12. Urocanase, EC 4.2.1.49
   H2O + Urocanate -> 4-Imidazolone-5-propanoate  (cytoplasm)
   Genes: G_UXL05478__46__1

13. 4 Imidazolone 5 propanoate propionase
   H2O + 4-Imidazolone-5-propanoate -> N-Formimino-L-glutamate  (cytoplasm)
   Genes: G_UXL05481__46__1

14. N Formimino L glutamate formiminohydrolase
   H2O + N-Formimino-L-glutamate -> L-Glutamate + Formamide  (cytoplasm)
   Genes: G_UXL08184__46__1

Genes: G_UXL05386__46__1, G_UXL07149__46__1, G_UXL05385__46__1, G_UXL05383__46__1, G_UXL04385__46__1, G_UXL05378__46__1, G_UXL05379__46__1, G_UXL05384__46__1, G_UXL07144__46__1, G_UXL06092__46__1, G_UXL05108__46__1, G_UXL05481__46__1, G_UXL05382__46__1, G_UXL05380__46__1, G_UXL05381__46__1, G_UXL05480__46__1, G_UXL08184__46__1, G_UXL05478__46__1